Pseudomonas fluorescens PfO-1 (ModelSEED/ProjectNotebooks): Vitamin B6 metabolism
Organism: Pseudomonas fluorescens
12 reactions and 9 genes.
The model file names no subsystems; reactions are grouped by the subsystem or pathway that their identifiers have in BiGG, VMH, KEGG or MetaCyc, so a group may be only a fragment of its pathway.

1. ATP:pyridoxal 5'-phosphotransferase, EC 2.7.1.35
   PM + ATP <-> Pyridoxamine phosphate + ADP  (cytosol)
   Genes: peg_4665

2. Pyridoxamine-5'-phosphate:oxygen oxidoreductase (deaminating), EC 1.4.3.5
   Pyridoxamine phosphate + O2 + H2O -> NH3 + H2O2 + Pyridoxal phosphate  (cytosol)
   Genes: peg_552

3. ATP:pyridoxal 5'-phosphotransferase, EC 2.7.1.35
   Pyridoxal + ATP <-> ADP + Pyridoxal phosphate  (cytosol)
   Genes: peg_4665

4. O-Phospho-4-hydroxy-L-threonine phospho-lyase (adding water), EC 4.2.3.1
   4-(Phosphonooxy)-threonine + H2O -> H+ + Phosphate + 4-Hydroxy-L-threonine  (cytosol)
   Genes: peg_1085 or peg_1323

5. O-Phospho-4-hydroxy-L-threonine:2-oxoglutarate aminotransferase, EC 2.6.1.52
   2-Oxoglutarate + 4-(Phosphonooxy)-threonine <-> L-Glutamate + 2-Oxo-3-hydroxy-4-phosphobutanoate  (cytosol)
   Genes: peg_3163

6. 4-phospho-D-erythronate:NAD+ 2-oxidoreductase, EC 1.1.1.290
   NAD + 4-Phosphoerythronate <-> NADH + H+ + 2-Oxo-3-hydroxy-4-phosphobutanoate  (cytosol)
   Genes: peg_3692

7. NAD-dependent threonine 4-phosphate dehydrogenase, EC 1.1.1.262
   NAD + 4-(Phosphonooxy)-threonine <-> 2-Amino-3-oxo-4-phosphonooxybutyrate + NADH + H+  (cytosol)
   Genes: peg_4188

8. rxn05116
   2-Amino-3-oxo-4-phosphonooxybutyrate + H+ -> CO2 + 3-Amino-2-oxopropyl phosphate  (cytosol)
   Genes: none (spontaneous)

9. pyridoxine 5'-phosphate synthase, EC 2.6.99.2
   1-deoxy-D-xylulose5-phosphate + 3-Amino-2-oxopropyl phosphate -> Pyridoxine phosphate + 2 H2O + 2 H+ + Phosphate  (cytosol)
   Genes: peg_1054

10. Pyridoxine 5-phosphate:oxygen oxidoreductase (deaminating), EC 1.4.3.5
   Pyridoxine phosphate + O2 -> H2O2 + Pyridoxal phosphate  (cytosol)
   Genes: peg_552

11. ATP:pyridoxal 5'-phosphotransferase, EC 2.7.1.-, 2.7.1.35
   Pyridoxol + ATP <-> Pyridoxine phosphate + ADP  (cytosol)
   Genes: peg_4665

12. D-erythrose 4-phosphate:NAD+ oxidoreductase, EC 1.2.1.72
   NAD + D-Erythrose4-phosphate + H2O <-> NADH + 2 H+ + 4-Phosphoerythronate  (cytosol)
   Genes: peg_5189

Genes: peg_4665, peg_1054, peg_3692, peg_1085, peg_1323, peg_3163, peg_4188, peg_552, peg_5189